Primary bile acid biosynthesis in [Eubacterium] sp. CAG:115 (metagenomic species pangenome msp_0047)
Subsystem of Gut microbiome atlas model msp_0047, a genome-scale metabolic model of [Eubacterium] sp. CAG:115 (metagenomic species pangenome msp_0047). It holds 17 reactions.
The model file names no subsystems; reactions are grouped by the subsystem or pathway that their identifiers have in BiGG, VMH, KEGG or MetaCyc, so a group may be only a fragment of its pathway.

reaction | equation | compartment | EC | gene rule | PMID
cholest-5-ene-3beta,7alpha-diol:NAD+ 3-oxidoreductase | NAD + 7alpha-Hydroxycholesterol <-> NADH + H+ + 7alpha-Hydroxycholest-4-en-3-one | cytosol | 1.1.1.181 | - | -
3alpha,7alpha-Dihydroxy-5beta-cholestane:NAD+ oxidoreductase | NADH + H+ + 7alpha-Hydroxy-5beta-cholestan-3-one -> NAD + 5beta-Cholestane-3alpha,7alpha-diol | cytosol | 1.1.1.50, 1.1.1.53 | - | -
3alpha,7alpha-Dihydroxy-5beta-cholestane:NADP+ oxidoreductase | NADPH + H+ + 7alpha-Hydroxy-5beta-cholestan-3-one -> NADP + 5beta-Cholestane-3alpha,7alpha-diol | cytosol | 1.1.1.50, 1.1.1.53 | - | -
3alpha,7alpha,12alpha-Trihydroxy-5beta-cholestane:NAD+ | NADH + H+ + 7alpha,12alpha-Dihydroxy-5beta-cholestan-3-one -> NAD + 3alpha,7alpha,12alpha-Trihydroxycoprostane | cytosol | 1.1.1.50, 1.1.1.53 | - | -
3alpha,7alpha,12alpha-Trihydroxy-5beta-cholestane:NADP+ | NADPH + H+ + 7alpha,12alpha-Dihydroxy-5beta-cholestan-3-one -> NADP + 3alpha,7alpha,12alpha-Trihydroxycoprostane | cytosol | 1.1.1.50, 1.1.1.53 | - | -
cholest-5-ene-3beta,7alpha,25-triol:NAD+ 3-oxidoreductase | NAD + 7alpha,25-Dihydroxycholesterol <-> NADH + H+ + 7alpha,25-Dihydroxy-4-cholesten-3-one | cytosol | 1.1.1.181 | - | -
3beta,7alpha-dihydroxy-5-cholestenoate:NAD+ 3-oxidoreductase | NAD + 3beta,7alpha-Dihydroxy-5-cholestenoate <-> NADH + H+ + 7alpha-Hydroxy-3-oxo-4-cholestenoate | cytosol | 1.1.1.181 | - | -
7alpha,27-dihydroxycholesterol:NAD+ 3-oxidoreductase | NAD + 7alpha,27-Dihydroxycholesterol <-> NADH + H+ + 7alpha,26-Dihydroxy-4-cholesten-3-one | cytosol | 1.1.1.181 | - | -
(24S)-cholest-5-ene-3beta,7alpha,24-triol:NAD+ 3-oxidoreductase | NAD + (24S)-Cholest-5-ene-3beta,7alpha,24-triol <-> NADH + H+ + 7alpha,24-Dihydroxy-4-cholesten-3-one | cytosol | 1.1.1.181 | - | -
Taurocholate amidohydrolase | H2O + Taurocholate <-> Taurine + Cholate | cytosol | 3.5.1.24 | - | -
Choloyl-CoA:glycine N-choloyltransferase | Taurine + Choloyl-CoA -> CoA + H+ + Taurocholate | cytosol | 2.3.1.65 | - | -
chenodeoxycholoyltaurine amidohydrolase | H2O + Taurochenodeoxycholate <-> Taurine + Chenodiol | cytosol | 3.5.1.24, 3.5.1.74 | - | -
3alpha,7alpha-dihydroxy-5beta-cholanoyl-CoA:taurineN-choloyltransferase | Taurine + Chenodeoxycholoyl-CoA <-> CoA + Taurochenodeoxycholate | cytosol | 2.3.1.65 | - | -
Glycochenodeoxycholate amidohydrolase | H2O + Glycochenodeoxycholate <-> Glycine + Chenodiol | cytosol | 3.5.1.24 | - | -
Choloyl-CoA:glycine N-choloyltransferase | Glycine + Choloyl-CoA -> CoA + H+ + Glycocholate | cytosol | 2.3.1.65 | - | -
Glycocholate amidohydrolase | H2O + Glycocholate <-> Glycine + Cholate | cytosol | 3.5.1.24 | - | -
3alpha,7alpha-dihydroxy-5beta-cholanoyl-CoA:glycineN-choloyltransferase | Glycine + Chenodeoxycholoyl-CoA -> CoA + Glycochenodeoxycholate | cytosol | 2.3.1.65 | - | -